One subsystem of LF82 (PaulineGHG/aucomana), a genome-scale metabolic model of an organism or community that the file does not name: 3 reactions and 5 genes.

reaction | equation | compartment | EC | gene rule | PMID
RXN-12730 | seleno-L-homocysteine + 5-methyltetrahydropteroyl tri-L-glutamate → tetrahydropteroyl tri-L-glutamate + L-selenomethionine | cytosol | - | LF82_1320 | -
Serine acetyltransferase | L-serine + acetyl-CoA → O-acetyl-L-serine + CoA | cytosol | - | LF82_0413 | -
O3-Acetyl-L-serine acetate-lyase (adding hydrogen sulfide) | O-acetyl-L-serine + hydrogen selenide → H+ + L-selenocysteine + acetate | cytosol | - | (LF82_0419) or (LF82_0418) or (LF82_1011) | -

Genes: LF82_0419, LF82_0418, LF82_1011, LF82_1320, LF82_0413

Subsystem: seleno-amino acid biosynthesis (plants)